SGB_006 (petemeng/metagenomics-best-practices): L-phenylalanine biosynthesis I
Organism: an organism or community that the file does not name
14 reactions and 5 genes.

1. L-arogenate hydro-lyase (decarboxylating; L-phenylalanine-forming) (rxn00490_c0), EC 4.2.1.51
   H+ + Pretyrosine => H2O + CO2 + L-Phenylalanine  (cytosol)
   Genes: SGB_006__k141_15128_3
   KEGG R00691; MetaNetX MNXR95958

2. L-Phenylalanine:2-oxoglutarate aminotransferase (rxn00493_c0), EC 2.6.1.1
   2-Oxoglutarate + L-Phenylalanine <=> L-Glutamate + Phenylpyruvate  (cytosol)
   Genes: SGB_006__k141_36432_2 or SGB_006__k141_54292_2
   MetaNetX MNXR102631

3. L-Aspartate:2-oxoglutarate aminotransferase (rxn00260_c0), EC 2.6.1.1
   2-Oxoglutarate + L-Aspartate <=> Oxaloacetate + L-Glutamate  (cytosol)
   Genes: SGB_006__k141_36432_2 or SGB_006__k141_54292_2
   KEGG R00355; MetaNetX MNXR96079

4. L-Tryptophan:2-oxoglutarate aminotransferase (rxn00483_c0), EC 2.6.1.1, 2.6.1.57, 2.6.1.27
   2-Oxoglutarate + L-Tryptophan <=> L-Glutamate + Indolepyruvate  (cytosol)
   Genes: SGB_006__k141_36432_2 or SGB_006__k141_54292_2
   KEGG R00684; MetaNetX MNXR104947

5. L-Tyrosine:2-oxoglutarate aminotransferase (rxn00527_c0), EC 2.6.1.1
   2-Oxoglutarate + L-Tyrosine <=> L-Glutamate + p-hydroxyphenylpyruvate  (cytosol)
   Genes: SGB_006__k141_36432_2 or SGB_006__k141_54292_2
   KEGG R00734; MetaNetX MNXR105000

6. L-Cysteine:2-oxoglutarate aminotransferase (rxn00647_c0), EC 2.6.1.1
   2-Oxoglutarate + L-Cysteine <=> L-Glutamate + Mercaptopyruvate  (cytosol)
   Genes: SGB_006__k141_36432_2 or SGB_006__k141_54292_2
   KEGG R00895, R00896; MetaNetX MNXR96990

7. L-Cysteate:2-oxoglutarate aminotransferase (rxn01757_c0), EC 2.6.1.1
   2-Oxoglutarate + L-Cysteate <=> L-Glutamate + 3-Sulfopyruvate  (cytosol)
   Genes: SGB_006__k141_36432_2 or SGB_006__k141_54292_2
   KEGG R02433; MetaNetX MNXR95161

8. 3-Sulfino-L-alanine:2-oxoglutarate aminotransferase (rxn01906_c0), EC 2.6.1.1
   2-Oxoglutarate + 3-Sulfinoalanine <=> L-Glutamate + 3-Sulfinopyruvate  (cytosol)
   Genes: SGB_006__k141_36432_2 or SGB_006__k141_54292_2
   KEGG R02619; MetaNetX MNXR107620

9. 5-Hydroxy-L-tryptophan:2-oxoglutarate aminotransferase (rxn01947_c0), EC 2.6.1.1, 2.6.1.57, 2.6.1.27
   2-Oxoglutarate + 5-Hydroxy-L-tryptophan <=> L-Glutamate + 5-Hydroxyindolepyruvate  (cytosol)
   Genes: SGB_006__k141_36432_2 or SGB_006__k141_54292_2
   MetaNetX MNXR107675

10. 2-keto-4-methylthiobutyrate transamination (rxn05108_c0), EC 2.6.1.1, 2.6.1.57, 2.6.1.27
   L-Glutamate + 4-methylthio 2-oxobutyrate <=> L-Methionine + 2-Oxoglutarate  (cytosol)
   Genes: SGB_006__k141_36432_2 or SGB_006__k141_54292_2
   KEGG R07396; MetaNetX MNXR95923

11. L-erythro-4-Hydroxyglutamate:2-oxoglutarate aminotransferase (rxn15507_c0), EC 2.6.1.1
   2-Oxoglutarate + (2S,4R)-2-amino-4-hydroxypentanedioate <=> L-Glutamate + (2R)-2-hydroxy-4-oxopentanedioate  (cytosol)
   Genes: SGB_006__k141_36432_2 or SGB_006__k141_54292_2

12. L-arogenate:2-oxoglutarate aminotransferase (rxn01270_c0), EC 2.6.1.1, 2.6.1.57, 2.6.1.27
   Oxaloacetate + Pretyrosine <=> L-Aspartate + Prephenate  (cytosol)
   Genes: SGB_006__k141_36432_2 or SGB_006__k141_54292_2
   KEGG R01731; MetaNetX MNXR107146

13. prephenate hydro-lyase (decarboxylating; phenylpyruvate-forming) (rxn01000_c0), EC 4.2.1.51
   H+ + Prephenate => H2O + CO2 + Phenylpyruvate  (cytosol)
   Genes: SGB_006__k141_15128_3
   MetaNetX MNXR103123

14. Chorismate pyruvatemutase (rxn01256_c0), EC 5.4.99.5
   Chorismate => Prephenate  (cytosol)
   Genes: SGB_006__k141_15128_3 or SGB_006__k141_211_6 or SGB_006__k141_47997_12
   KEGG R01715; MetaNetX MNXR96708